Nicotinate and nicotinamide metabolism in Anaeromyxobacter dehalogenans (strain 2CP-1 / ATCC BAA-258)
Subsystem of Path2Models BMID000000140385, a genome-scale metabolic model of Anaeromyxobacter dehalogenans (strain 2CP-1 / ATCC BAA-258). It holds 22 reactions and 32 genes.
The model assigns no subsystems; reactions are grouped by the KEGG pathway of their KEGG reaction, so a group may be only a fragment of its pathway. Arrows are two-way because the pipeline did not curate directions.

1. L-aspartate:oxygen oxidoreductase, EC 1.4.3.16
   H(+) + hydrogen peroxide + Iminoaspartate ⇌ dioxygen + L-aspartate(1-)  (intracellular)
   Genes: A2cp1_3706 or MetaCyc_GH35_3756_MONOMER
   KEGG R00481

2. L-aspartate:NADP+ oxidoreductase (deaminating), EC 1.4.1.21
   H(+) + H(+) + Iminoaspartate + NADPH ⇌ L-aspartate(1-) + NADP(+)  (intracellular)
   Genes: A2cp1_3706
   KEGG R07407

3. L-aspartate:NAD+ oxidoreductase (deaminating), EC 1.4.1.21
   H(+) + H(+) + NADH(2-) + Iminoaspartate ⇌ L-aspartate(1-) + NAD(+)  (intracellular)
   Genes: A2cp1_3706
   KEGG R07410

4. Deamido-NAD+:L-glutamine amido-ligase (AMP-forming), EC 6.3.1.5, 6.3.5.1
   H2O + ATP + deamido-NAD(2-) + L-glutamine zwitterion ⇌ H(+) + diphosphate(3-) + AMP + NAD(+) + L-glutamate  (intracellular)
   Genes: A2cp1_0307 or A2cp1_2957 or MetaCyc_GH35_309_MONOMER
   KEGG R00257

5. deamido-NAD+:ammonia ligase (AMP-forming), EC 6.3.1.5, 6.3.5.1
   H(+) + diphosphate(3-) + AMP + NAD(+) ⇌ NH4(+) + ATP + deamido-NAD(2-)  (intracellular)
   Genes: A2cp1_2957 or A2cp1_0307 or MetaCyc_GH35_2997_MONOMER
   KEGG R00189

6. ATP:nicotinamide-nucleotide adenylyltransferase, EC 2.7.7.1, 2.7.7.18
   H(+) + nicotinate beta-D-ribonucleotide + ATP ⇌ diphosphate(3-) + deamido-NAD(2-)  (intracellular)
   Genes: A2cp1_1549 or MetaCyc_GH35_1566_MONOMER
   KEGG R03005

7. Nicotinate-nucleotide:pyrophosphate phosphoribosyltransferase (carboxylating), EC 2.4.2.19
   2 H(+) + 5-phosphoribosyl diphosphate + quinolinate(2-) ⇌ diphosphate(3-) + CO(2) + nicotinate beta-D-ribonucleotide  (intracellular)
   Genes: A2cp1_1570 or MetaCyc_GH35_1587_MONOMER
   KEGG R03348

8. Nicotinate D-ribonucleotide phosphohydrolase, EC 3.1.3.5
   nicotinate beta-D-ribonucleotide + H2O ⇌ beta-D-ribosylnicotinate + phosphate  (intracellular)
   Genes: A2cp1_0804
   KEGG R03346

9. Nicotinate D-ribonucleoside:orthophosphate ribosyltransferase, EC 2.4.2.1
   H(+) + nicotinate + alpha-D-ribose 1-phosphate(2-) ⇌ beta-D-ribosylnicotinate + phosphate  (intracellular)
   Genes: A2cp1_0652
   KEGG R02295

10. Nicotinate D-ribonucleotide:diphosphate phosphoribosyltransferase, EC 2.4.2.11
   H(+) + nicotinate + 5-phosphoribosyl diphosphate ⇌ diphosphate(3-) + nicotinate beta-D-ribonucleotide  (intracellular)
   Genes: A2cp1_3805 or MetaCyc_GH35_3859_MONOMER
   KEGG R01724

11. Nicotinamide-D-ribonucleotide amidohydrolase, EC 3.5.1.42
   H2O + beta-nicotinamide D-ribonucleotide ⇌ NH4(+) + nicotinate beta-D-ribonucleotide  (intracellular)
   Genes: MetaCyc_GH35_3803_MONOMER
   KEGG R02322

12. Nicotinamide amidohydrolase, EC 3.5.1.19
   H2O + nicotinamide ⇌ NH4(+) + nicotinate  (intracellular)
   Genes: A2cp1_2638 or MetaCyc_GH35_4124_MONOMER or MetaCyc_GH35_2669_MONOMER
   KEGG R01268

13. ATP:nicotinamide-nucleotide adenylyltransferase, EC 2.7.7.1, 2.7.7.18
   H(+) + ATP + beta-nicotinamide D-ribonucleotide ⇌ diphosphate(3-) + NAD(+)  (intracellular)
   Genes: A2cp1_1549
   KEGG R00137

14. ATP:NAD+ 2'-phosphotransferase, EC 2.7.1.23
   H(+) + NADP(+) + ADP ⇌ ATP + NAD(+)  (intracellular)
   Genes: A2cp1_0768 or A2cp1_3205 or A2cp1_3206 or A2cp1_3207 or A2cp1_3972 or MetaCyc_GH35_773_MONOMER
   KEGG R00104

15. NADPH:NAD+ oxidoreductase, EC 1.6.1.1, 1.6.1.2
   NADPH + NAD(+) ⇌ NADH(2-) + NADP(+)  (intracellular)
   Genes: A2cp1_3972 or A2cp1_3205 or A2cp1_3206 or A2cp1_3207 or A2cp1_0768 or MetaCyc_GH35_3246_MONOMER or MetaCyc_GH35_3248_MONOMER or MetaCyc_GH35_4025_MONOMER
   KEGG R00112

16. NADP+ 2'-phosphohydrolase, EC 3.1.3.-
   H2O + NADP(+) ⇌ NAD(+) + phosphate  (intracellular)
   KEGG R00118

17. NAD nucleosidase, mitochondrial, EC 3.2.2.5, 3.2.2.6, 3.5.1.-
   H2O + NAD(+) ⇌ H(+) + nicotinamide + ADP-D-ribose  (intracellular)
   KEGG R00102

18. N-Ribosylnicotinamide:orthophosphate ribosyltransferase, EC 2.4.2.1
   H(+) + nicotinamide + alpha-D-ribose 1-phosphate(2-) ⇌ beta-nicotinamide D-riboside + phosphate  (intracellular)
   Genes: A2cp1_0652
   KEGG R02294

19. Nicotinamide ribonucleotide phosphohydrolase, EC 3.1.3.5
   H2O + beta-nicotinamide D-ribonucleotide ⇌ beta-nicotinamide D-riboside + phosphate  (intracellular)
   Genes: A2cp1_0804 or MetaCyc_GH35_1690_MONOMER or MetaCyc_GH35_809_MONOMER or MetaCyc_GH35_2095_MONOMER
   KEGG R02323

20. Nicotinamide D-ribonucleotide phosphoribohydrolase, EC 3.2.2.14
   H2O + beta-nicotinamide D-ribonucleotide ⇌ H(+) + nicotinamide + D-ribose 5-phosphate  (intracellular)
   KEGG R01270

21. NAD+ phosphohydrolase, EC 3.6.1.22, 3.6.1.9, 6.5.1.2
   H2O + NAD(+) ⇌ 2 H(+) + AMP + beta-nicotinamide D-ribonucleotide  (intracellular)
   KEGG R00103

22. glycerone phosphate:iminosuccinate alkyltransferase (cyclizing), EC 2.5.1.72
   Iminoaspartate + glycerone phosphate ⇌ 2 H2O + quinolinate(2-) + phosphate  (intracellular)
   Genes: A2cp1_3491 or MetaCyc_GH35_3534_MONOMER
   KEGG R04292

Genes: A2cp1_3706, MetaCyc_GH35_3756_MONOMER, A2cp1_3491, MetaCyc_GH35_3534_MONOMER, A2cp1_1570, MetaCyc_GH35_1587_MONOMER, A2cp1_0804, A2cp1_0652, A2cp1_1549, MetaCyc_GH35_1566_MONOMER, A2cp1_0307, A2cp1_2957, MetaCyc_GH35_309_MONOMER, MetaCyc_GH35_2997_MONOMER, A2cp1_3805, MetaCyc_GH35_3859_MONOMER, A2cp1_2638, MetaCyc_GH35_4124_MONOMER, MetaCyc_GH35_2669_MONOMER, MetaCyc_GH35_1690_MONOMER, MetaCyc_GH35_809_MONOMER, MetaCyc_GH35_2095_MONOMER, A2cp1_0768, A2cp1_3205, A2cp1_3206, A2cp1_3207, A2cp1_3972, MetaCyc_GH35_773_MONOMER, MetaCyc_GH35_3246_MONOMER, MetaCyc_GH35_3248_MONOMER, MetaCyc_GH35_4025_MONOMER, MetaCyc_GH35_3803_MONOMER